A KEGG organism pathway
Organism: Thermaerobacter composti (Prokaryotes > Bacteria > Clostridia > Thermaerobacter)
Projected from a reference pathway through KEGG orthologs, so not all of it need apply to this organism.
Only part of this genome's gene assignments is listed here. (part 5 of 6)

Further reactions:
* Acetoacetyl-CoA <=> (S)-3-Hydroxybutanoyl-CoA. (S)-3-Hydroxybutanoyl-CoA + NADP+ <=> Acetoacetyl-CoA + NADPH + H+ (R01976, EC 1.1.1.157). Catalysed by 3-hydroxybutyryl-CoA dehydrogenase: Q5761_11050.
* 3-Oxopropanoate <=> beta-Alanine. beta-Alanine + 2-Oxoglutarate <=> 3-Oxopropanoate + L-Glutamate (R00908, EC 2.6.1.19). Catalysed by 4-aminobutyrate aminotransferase / (S)-3-amino-2-methylpropionate transaminase / 5-aminovalerate transaminase: gabT.
* Propanoyl-CoA <=> 2-Methylacetoacetyl-CoA. Propanoyl-CoA + Acetyl-CoA <=> CoA + 2-Methylacetoacetyl-CoA (R00927, EC 2.3.1.16). Catalysed by acetyl-CoA acyltransferase: Q5761_01825, Q5761_04420.
* L-Glutamate <=> L-Glutamine. L-Glutamine + H2O <=> L-Glutamate + Ammonia (R00256, EC 3.5.1.2, 6.3.5.5). Catalysed by carbamoyl-phosphate synthase large subunit: carB; carbamoyl-phosphate synthase small subunit: carA; phosphoribosylformylglycinamidine synthase subunit PurQ / glutaminase: purQ.
* L-Glutamate <=> (S)-1-Pyrroline-5-carboxylate. (S)-1-Pyrroline-5-carboxylate + NAD+ + 2 H2O <=> L-Glutamate + NADH + H+ (R00707, EC 1.2.1.88). Catalysed by 1-pyrroline-5-carboxylate dehydrogenase: pruA.
* 2-Oxoglutarate <=> L-Glutamate. L-Glutamate + NAD+ + H2O <=> 2-Oxoglutarate + Ammonia + NADH + H+ (R00243, EC 1.4.1.2). Catalysed by glutamate dehydrogenase: Q5761_04205, Q5761_06665.
* (4R)-4-Hydroxy-2-oxoglutarate <=> L-erythro-4-Hydroxyglutamate. L-erythro-4-Hydroxyglutamate + 2-Oxoglutarate <=> (4R)-4-Hydroxy-2-oxoglutarate + L-Glutamate (R05052, EC 2.6.1.1). Catalysed by aspartate aminotransferase: Q5761_01595.
* L-erythro-4-Hydroxyglutamate <=> L-1-Pyrroline-3-hydroxy-5-carboxylate. L-1-Pyrroline-3-hydroxy-5-carboxylate + NAD+ + 2 H2O <=> L-erythro-4-Hydroxyglutamate + NADH + H+ (R04444, EC 1.2.1.88). Catalysed by 1-pyrroline-5-carboxylate dehydrogenase: pruA.
* L-erythro-4-Hydroxyglutamate <=> L-1-Pyrroline-3-hydroxy-5-carboxylate. L-1-Pyrroline-3-hydroxy-5-carboxylate + NADP+ + 2 H2O <=> L-erythro-4-Hydroxyglutamate + NADPH + H+ (R04445, EC 1.2.1.88). Catalysed by 1-pyrroline-5-carboxylate dehydrogenase: pruA.
* L-erythro-4-Hydroxyglutamate <=> L-4-Hydroxyglutamate semialdehyde. L-erythro-4-Hydroxyglutamate + NADH + H+ <=> L-4-Hydroxyglutamate semialdehyde + NAD+ + H2O (R05051, EC 1.2.1.88). Catalysed by 1-pyrroline-5-carboxylate dehydrogenase: pruA.
* (4R)-4-Hydroxy-2-oxoglutarate <=> L-erythro-4-Hydroxyglutamate. D-Aspartate + (4R)-4-Hydroxy-2-oxoglutarate <=> Oxaloacetate + L-erythro-4-Hydroxyglutamate (R05053, EC 2.6.1.21). Catalysed by D-alanine transaminase: dat (Q5761_01370).
* Glyoxylate <=> Glycolate. Glycolate + Acceptor <=> Glyoxylate + Reduced acceptor (R00476, EC 1.1.99.14). Catalysed by glycolate dehydrogenase FAD-linked subunit: Q5761_07140; glycolate dehydrogenase FAD-binding subunit: Q5761_07135; glycolate dehydrogenase iron-sulfur subunit: Q5761_07130.
* Glycine <=> L-Threonine. L-Threonine <=> Glycine + Acetaldehyde (R00751, EC 4.1.2.48). Catalysed by threonine aldolase: Q5761_06330.
* L-Aspartate <=> D-Aspartate (R00491, EC 5.1.1.13). Catalysed by aspartate racemase: Q5761_04360.
* Acetate <=> Acetyl adenylate. ATP + Acetate <=> Diphosphate + Acetyl adenylate (R00316, EC 6.2.1.1). Catalysed by acetyl-CoA synthetase: acs, Q5761_06670.
* Acetyl adenylate <=> Acetyl-CoA. Acetyl adenylate + CoA <=> AMP + Acetyl-CoA (R00236, EC 6.2.1.1). Catalysed by acetyl-CoA synthetase: acs, Q5761_06670.
* Acetaldehyde <=> Acetate. Acetaldehyde + NAD+ + H2O <=> Acetate + NADH + H+ (R00710, EC 1.2.1.3). Catalysed by aldehyde dehydrogenase (NAD+): Q5761_07790.
* Pyruvate <=> (R)-Lactate. (R)-Lactate + 2 Ferricytochrome c <=> Pyruvate + 2 Ferrocytochrome c + 2 H+ (R00197, EC 1.1.2.4). Catalysed by D-lactate dehydrogenase (cytochrome): Q5761_07125, Q5761_10845.
* Pyruvate <=> Acetyl phosphate. Pyruvate + Orthophosphate + Oxygen <=> Acetyl phosphate + Hydrogen peroxide + CO2 (R00207, EC 1.2.3.3). Catalysed by pyruvate oxidase: Q5761_08910.
* Acetyl phosphate <=> Acetate. Acetyl phosphate + H2O <=> Acetate + Orthophosphate (R00317, EC 3.6.1.7). Catalysed by acylphosphatase: Q5761_03960.
* L-Cysteate <=> 3-Sulfopyruvate. L-Cysteate + 2-Oxoglutarate <=> 3-Sulfopyruvate + L-Glutamate (R02433, EC 2.6.1.1). Catalysed by aspartate aminotransferase: Q5761_01595.
* Pyruvate <=> D-Alanine. D-Alanine + 2-Oxoglutarate <=> Pyruvate + D-Glutamate (R01148, EC 2.6.1.21). Catalysed by D-alanine transaminase: dat.
* D-Alanine <=> D-Alanyl-D-alanine. ATP + 2 D-Alanine <=> ADP + Orthophosphate + D-Alanyl-D-alanine (R01150, EC 6.3.2.4). Catalysed by D-alanine-D-alanine ligase: Q5761_11270.
* Pyruvate <=> D-Alanine. D-Amino acid + Pyruvate <=> 2-Oxo acid + D-Alanine (R01344, EC 2.6.1.21). Catalysed by D-alanine transaminase: dat.
* Pyruvate <=> Mercaptopyruvate. Mercaptopyruvate + Thioredoxin <=> Hydrogen sulfide + Pyruvate + Thioredoxin disulfide (R03105, EC 2.8.1.2). Catalysed by thiosulfate/3-mercaptopyruvate sulfurtransferase: Q5761_10340.
* 3-Sulfinylpyruvate <=> 3-Sulfino-L-alanine. 3-Sulfino-L-alanine + 2-Oxoglutarate <=> 3-Sulfinylpyruvate + L-Glutamate (R02619, EC 2.6.1.1). Catalysed by aspartate aminotransferase: Q5761_01595.
* L-Cysteine + [Enzyme]-cysteine <=> [Enzyme]-S-sulfanylcysteine. [Enzyme]-cysteine + L-Cysteine <=> [Enzyme]-S-sulfanylcysteine + L-Alanine (R07460, EC 2.8.1.7). Catalysed by cysteine desulfurase: Q5761_06300, Q5761_06555.
* Mercaptopyruvate <=> L-Cysteine. L-Cysteine + 2-Oxoglutarate <=> Mercaptopyruvate + Glutamate (R00896, EC 2.6.1.1). Catalysed by aspartate aminotransferase: Q5761_01595.
* Phosphoenolpyruvate <=> Pyruvate. Nucleoside triphosphate + Pyruvate <=> NDP + Phosphoenolpyruvate (R02320, EC 2.7.1.40). Catalysed by pyruvate kinase: pyk.
* Glyoxylate <=> Glycolate. Glycolate + NAD+ <=> Glyoxylate + NADH + H+ (R00717, EC 1.1.1.26). Catalysed by glyoxylate reductase: Q5761_00985.
* 2-Oxoglutarate <=> Succinyl-CoA. 2-Oxoglutarate + CoA + NAD+ <=> Succinyl-CoA + CO2 + NADH + H+ (R08549, EC 1.2.1.105). Catalysed by dihydrolipoyl dehydrogenase: lpdA, Q5761_09280.
* D-Glutamate <=> D-Glutamine. D-Glutamine + H2O <=> D-Glutamate + Ammonia (R01579, EC 3.5.1.2). Catalysed by phosphoribosylformylglycinamidine synthase subunit PurQ / glutaminase: purQ.
* 5'-Methylthioadenosine <=> 5'-S-Methyl-5'-thioinosine. 5'-Methylthioadenosine + H2O <=> 5'-S-Methyl-5'-thioinosine + Ammonia (R09660, EC 3.5.4.31). Catalysed by 5-methylthioadenosine/S-adenosylhomocysteine deaminase: Q5761_05390.
* 5'-S-Methyl-5'-thioinosine <=> S-Methyl-5-thio-D-ribose 1-phosphate. 5'-S-Methyl-5'-thioinosine + Orthophosphate <=> Hypoxanthine + S-Methyl-5-thio-D-ribose 1-phosphate (R09668, EC 2.4.2.44). Catalysed by 5'-methylthioinosine phosphorylase: mtnP (Q5761_05400).
* 2-Hydroxy-6-oxoocta-2,4,7-trienoate <=> 3-Vinylcatechol. 3-Vinylcatechol + Oxygen <=> 2-Hydroxy-6-oxoocta-2,4,7-trienoate (R05404, EC 1.13.11.2). Catalysed by catechol 2,3-dioxygenase: Q5761_01775.
* 2-Methylpropanoyl-CoA <=> 2-Methylprop-2-enoyl-CoA. 2-Methylpropanoyl-CoA + Acceptor <=> 2-Methylprop-2-enoyl-CoA + Reduced acceptor (R02661, EC 1.3.8.1, 1.3.8.7). Catalysed by butyryl-CoA dehydrogenase: Q5761_06425; acyl-CoA dehydrogenase: Q5761_09410.
* 2-Methylprop-2-enoyl-CoA <=> (S)-3-Hydroxyisobutyryl-CoA. 2-Methylprop-2-enoyl-CoA + H2O <=> (S)-3-Hydroxyisobutyryl-CoA (R04224, EC 4.2.1.17). Catalysed by enoyl-CoA hydratase: Q5761_07170.
* (S)-Methylmalonate semialdehyde <=> Methylmalonate. (S)-Methylmalonate semialdehyde + NAD+ + H2O <=> Methylmalonate + NADH + H+ (R03869, EC 1.2.1.3). Catalysed by aldehyde dehydrogenase (NAD+): Q5761_07790.
* (S)-Methylmalonate semialdehyde <=> L-3-Aminoisobutanoate. L-3-Aminoisobutanoate + 2-Oxoglutarate <=> (S)-Methylmalonate semialdehyde + L-Glutamate (R04188, EC 2.6.1.22). Catalysed by 4-aminobutyrate aminotransferase / (S)-3-amino-2-methylpropionate transaminase / 5-aminovalerate transaminase: gabT.
* D-Phenylalanine <=> Phenylpyruvate. D-Phenylalanine + 2-Oxoglutarate <=> Phenylpyruvate + D-Glutamate (R01582, EC 2.6.1.21). Catalysed by D-alanine transaminase: dat.
* L-Phenylalanine <=> Phenylpyruvate. L-Phenylalanine + H2O + NAD+ <=> Phenylpyruvate + Ammonia + NADH + H+ (R00688, EC 1.4.1.20). Catalysed by phenylalanine dehydrogenase: Q5761_05700.
* 2-Phenylacetamide <=> Phenylacetic acid. 2-Phenylacetamide + H2O <=> Phenylacetic acid + Ammonia (R02540, EC 3.5.1.4). Catalysed by amidase: Q5761_09465.
* L-Tyrosine <=> 3-(4-Hydroxyphenyl)pyruvate. L-Tyrosine + H2O + NAD+ <=> 3-(4-Hydroxyphenyl)pyruvate + Ammonia + NADH + H+ (R09830, EC 1.4.1.20). Catalysed by phenylalanine dehydrogenase: Q5761_05700.
* 4-Hydroxyphenylacetate <=> 3,4-Dihydroxyphenylacetate. 4-Hydroxyphenylacetate + Oxygen + NADH + H+ <=> 3,4-Dihydroxyphenylacetate + NAD+ + H2O (R02698, EC 1.14.14.9). Catalysed by 4-hydroxyphenylacetate 3-monooxygenase: hpaB (Q5761_09430).
* Itaconate <=> Itaconyl-CoA. ATP + Itaconate + CoA <=> ADP + Orthophosphate + Itaconyl-CoA (R02404, EC 6.2.1.5). Catalysed by succinyl-CoA synthetase alpha subunit: sucD; succinyl-CoA synthetase beta subunit: sucC.
* Glycerone phosphate <=> Methylglyoxal. Glycerone phosphate <=> Methylglyoxal + Orthophosphate (R01016, EC 4.2.3.3). Catalysed by methylglyoxal synthase: Q5761_06955.
* GTP <=> GMP. GTP + H2O <=> GMP + Diphosphate (R00426, EC 3.6.1.9). Catalysed by nucleoside triphosphate diphosphatase: mazG.
* GTP <=> Guanosine 3'-diphosphate 5'-triphosphate. ATP + GTP <=> AMP + Guanosine 3'-diphosphate 5'-triphosphate (R00429, EC 2.7.6.5). Catalysed by GTP diphosphokinase / guanosine-3',5'-bis(diphosphate) 3'-diphosphatase: Q5761_06360.
* Guanosine 3',5'-bis(diphosphate) <=> GDP. Guanosine 3',5'-bis(diphosphate) + H2O <=> GDP + Diphosphate (R00336, EC 3.1.7.2). Catalysed by GTP diphosphokinase / guanosine-3',5'-bis(diphosphate) 3'-diphosphatase: Q5761_06360.
* GDP <=> GTP. GTP + Pyruvate <=> GDP + Phosphoenolpyruvate (R00430, EC 2.7.1.40). Catalysed by pyruvate kinase: pyk.
* Guanine <=> GMP. GMP + Diphosphate <=> Guanine + 5-Phospho-alpha-D-ribose 1-diphosphate (R01229, EC 2.4.2.8). Catalysed by hypoxanthine phosphoribosyltransferase: hpt (Q5761_01520).
* Xanthine <=> Xanthosine 5'-phosphate. Xanthosine 5'-phosphate + Diphosphate <=> Xanthine + 5-Phospho-alpha-D-ribose 1-diphosphate (R02142, EC 2.4.2.8). Catalysed by hypoxanthine phosphoribosyltransferase: hpt.
* Xanthosine 5'-phosphate <=> Xanthosine. Xanthosine 5'-phosphate + H2O <=> Xanthosine + Orthophosphate (R02719, EC 3.1.3.5). Catalysed by 5'/3'-nucleotidase: surE.
* dGTP <=> dGMP. dGTP + H2O <=> dGMP + Diphosphate (R01855, EC 3.6.1.-). Catalysed by XTP/dITP diphosphohydrolase: Q5761_11585.
* Deoxyguanosine <=> dGMP. dGMP + H2O <=> Deoxyguanosine + Orthophosphate (R01968, EC 3.1.3.5). Catalysed by 5'/3'-nucleotidase: surE.
* Folinic acid <=> 5,10-Methenyltetrahydrofolate. ATP + Folinic acid + H+ <=> ADP + Orthophosphate + 5,10-Methenyltetrahydrofolate (R02301, EC 6.3.3.2). Catalysed by 5-formyltetrahydrofolate cyclo-ligase: Q5761_02330, Q5761_04225.
* Tetrahydrofolate <=> 10-Formyltetrahydrofolate. L-Methionyl-tRNA + 10-Formyltetrahydrofolate <=> Tetrahydrofolate + N-Formylmethionyl-tRNA (R03940, EC 2.1.2.9). Catalysed by methionyl-tRNA formyltransferase: fmt (Q5761_04520).
* Tetrahydrofolate <=> 5,10-Methenyltetrahydrofolate. 5'-Phosphoribosylglycinamide + 5,10-Methenyltetrahydrofolate + H2O <=> 5'-Phosphoribosyl-N-formylglycinamide + Tetrahydrofolate (R04326, EC 2.1.2.2). Catalysed by phosphoribosylglycinamide formyltransferase 1: purN.
* Methanethiol <=> Hydrogen sulfide. Methanethiol + Oxygen + H2O <=> Hydrogen sulfide + Formaldehyde + Hydrogen peroxide (R01851, EC 1.8.3.4). Catalysed by methanethiol oxidase: Q5761_08875.
* Thiosulfate <=> Sulfite. Thiosulfate + Cyanide ion <=> Sulfite + Thiocyanate (R01931, EC 2.8.1.1). Catalysed by thiosulfate/3-mercaptopyruvate sulfurtransferase: Q5761_10340.
* Sulfite <=> Sulfate. Sulfite + H2O + 2 Ferricytochrome c <=> Sulfate + 2 Ferrocytochrome c + 2 H+ (R00528, EC 1.8.2.1). Catalysed by sulfite dehydrogenase (cytochrome) subunit B: Q5761_01125.
* Adenosine <=> Adenine. Adenosine + Orthophosphate <=> Adenine + alpha-D-Ribose 1-phosphate (R01561, EC 2.4.2.1). Catalysed by purine-nucleoside/S-methyl-5'-thioadenosine phosphorylase / adenosine deaminase: Q5761_04325.
* AMP <=> Adenine. AMP + Diphosphate <=> Adenine + 5-Phospho-alpha-D-ribose 1-diphosphate (R00190, EC 2.4.2.7). Catalysed by adenine phosphoribosyltransferase: Q5761_05865.
* ATP <=> AMP. ATP + H2O <=> AMP + Diphosphate (R00087, EC 3.6.1.9). Catalysed by nucleoside triphosphate diphosphatase: mazG.
* dATP <=> dADP. dATP + Pyruvate <=> dADP + Phosphoenolpyruvate (R01138, EC 2.7.1.40). Catalysed by pyruvate kinase: pyk.
* dADP <=> dAMP. ATP + dAMP <=> ADP + dADP (R01547, EC 2.7.4.3). Catalysed by adenylate kinase: Q5761_11840.
* dAMP <=> Deoxyadenosine. dAMP + H2O <=> Deoxyadenosine + Orthophosphate (R02088, EC 3.1.3.5). Catalysed by 5'/3'-nucleotidase: surE.
* Hydrogen sulfide <=> Sulfur. Hydrogen sulfide + NAD+ <=> Sulfur + NADH + H+ (R10419, EC 1.8.1.18). Catalysed by CoA-dependent NAD(P)H sulfur oxidoreductase: Q5761_01075.
* Hydrogen sulfide <=> Sulfur. Hydrogen sulfide + NADP+ <=> Sulfur + NADPH + H+ (R10438, EC 1.8.1.18). Catalysed by CoA-dependent NAD(P)H sulfur oxidoreductase: Q5761_01075.
* L-Methionine <=> L-Methionine S-oxide. L-Methionine + Thioredoxin disulfide + H2O <=> L-Methionine S-oxide + Thioredoxin (R02025, EC 1.8.4.14). Catalysed by L-methionine (R)-S-oxide reductase: Q5761_02155.
* S-Methyl-1-thio-D-xylulose 5-phosphate <=> 1-Deoxy-D-xylulose 5-phosphate. S-Methyl-1-thio-D-xylulose 5-phosphate + Glutathione <=> 1-Deoxy-D-xylulose 5-phosphate + S-(Methylsulfanyl)glutathione (R12946, EC 2.8.4.6). Catalysed by S-methyl-1-thioxylulose 5-phosphate methylthiotransferase: Q5761_01860.
* Cob(I)yrinate a,c diamide <=> Adenosyl cobyrinate a,c diamide. Cob(I)yrinate a,c diamide + ATP <=> Adenosyl cobyrinate a,c diamide + Triphosphate (R05220, EC 2.5.1.17). Catalysed by cob(I)alamin adenosyltransferase: Q5761_00405.
* 1-(5'-Phosphoribosyl)-5-amino-4-imidazolecarboxamide <=> 5-Amino-4-imidazolecarboxyamide. 1-(5'-Phosphoribosyl)-5-amino-4-imidazolecarboxamide + Diphosphate <=> 5-Amino-4-imidazolecarboxyamide + 5-Phospho-alpha-D-ribose 1-diphosphate (R04378, EC 2.4.2.7). Catalysed by adenine phosphoribosyltransferase: Q5761_05865.
* Hypoxanthine <=> Adenine. Adenine + H2O <=> Hypoxanthine + Ammonia (R01244, EC 3.5.4.2). Catalysed by adenine deaminase: Q5761_06875.
* IMP <=> Hypoxanthine. IMP + Diphosphate <=> Hypoxanthine + 5-Phospho-alpha-D-ribose 1-diphosphate (R01132, EC 2.4.2.8). Catalysed by hypoxanthine phosphoribosyltransferase: hpt.
* Dimethylallyl diphosphate <=> tRNA containing 6-isopentenyladenosine. Dimethylallyl diphosphate + tRNA adenine <=> Diphosphate + tRNA containing 6-isopentenyladenosine (R01122, EC 2.5.1.75). Catalysed by tRNA dimethylallyltransferase: miaA (Q5761_05295).
* 3-Methyl-2-oxobutanoic acid <=> L-Valine. L-Valine + H2O + NAD+ <=> 3-Methyl-2-oxobutanoic acid + Ammonia + NADH + H+ (R01434, EC 1.4.1.9). Catalysed by leucine dehydrogenase: Q5761_05695.
* (S)-3-Methyl-2-oxopentanoic acid <=> L-Isoleucine. L-Isoleucine + NAD+ + H2O <=> (S)-3-Methyl-2-oxopentanoic acid + Ammonia + NADH + H+ (R02196, EC 1.4.1.9). Catalysed by leucine dehydrogenase: Q5761_05695.
* alpha-D-Glucose <=> D-Fructose (R00878, EC 5.3.1.5). Catalysed by xylose isomerase: Q5761_10000.
* D-Fructose 1-phosphate <=> Glycerone phosphate. D-Fructose 1-phosphate <=> Glycerone phosphate + D-Glyceraldehyde (R02568, EC 4.1.2.13). Catalysed by fructose 1,6-bisphosphate aldolase/phosphatase: fbp; fructose-bisphosphate aldolase, class II: Q5761_02145.
* beta-D-Glucose <=> beta-D-Glucose 6-phosphate. ATP + beta-D-Glucose <=> ADP + beta-D-Glucose 6-phosphate (R01600, EC 2.7.1.2). Catalysed by glucokinase: Q5761_02355, Q5761_07645.
* CTP <=> CMP. CTP + H2O <=> CMP + Diphosphate (R00515, EC 3.6.1.9, 3.6.1.-). Catalysed by nucleoside triphosphate diphosphatase: mazG; nucleoside triphosphate pyrophosphatase: Q5761_11470.
* CMP <=> Cytidine. CMP + H2O <=> Cytidine + Orthophosphate (R00511, EC 3.1.3.5). Catalysed by 5'/3'-nucleotidase: surE.
* Cytidine <=> Cytosine. Cytidine + Orthophosphate <=> Cytosine + alpha-D-Ribose 1-phosphate (R02296, EC 2.4.2.2). Catalysed by pyrimidine-nucleoside phosphorylase: Q5761_06310.
* CDP <=> CMP. ATP + CMP <=> ADP + CDP (R00512, EC 2.7.4.25). Catalysed by CMP/dCMP kinase: cmk (Q5761_05495).
* dUDP <=> dUMP. ATP + dUMP <=> ADP + dUDP (R02098, EC 2.7.4.9). Catalysed by dTMP kinase: tmk.
* dUMP <=> dCMP. dCMP + H2O <=> dUMP + Ammonia (R01663, EC 3.5.4.12). Catalysed by dCMP deaminase: Q5761_08400.
* D-Lysine <=> 6-Amino-2-oxohexanoate. D-Lysine + 2-Oxo acid <=> 6-Amino-2-oxohexanoate + D-Amino acid (R02851, EC 2.6.1.21). Catalysed by D-alanine transaminase: dat.
* L-Serine <=> 5,10-Methylenetetrahydromethanopterin. L-Serine + 5,6,7,8-Tetrahydromethanopterin <=> 5,10-Methylenetetrahydromethanopterin + Glycine + H2O (R09099, EC 2.1.2.1). Catalysed by glycine hydroxymethyltransferase: glyA.
* Chitobiose <=> N-Acetyl-D-glucosamine. Chitobiose + H2O <=> 2 N-Acetyl-D-glucosamine (R00022, EC 3.2.1.52). Catalysed by beta-N-acetylhexosaminidase: Q5761_02750.
* Uroporphyrinogen I <=> Coproporphyrinogen I. Uroporphyrinogen I <=> Coproporphyrinogen I + 4 CO2 (R04972, EC 4.1.1.37). Catalysed by uroporphyrinogen decarboxylase: hemE.
* Heme <=> Heme O. Heme + H2O + trans,trans-Farnesyl diphosphate <=> Heme O + Diphosphate (R07411, EC 2.5.1.141). Catalysed by heme o synthase: Q5761_01880.
* Heme O <=> Heme A. Heme O + H2O + 2 Acceptor <=> Heme A + 2 Reduced acceptor (R07412, EC 1.17.99.9). Catalysed by heme a synthase: Q5761_01875.
* Hydroxyproline <=> L-1-Pyrroline-3-hydroxy-5-carboxylate. Hydroxyproline + NAD+ <=> L-1-Pyrroline-3-hydroxy-5-carboxylate + NADH + H+ (R03291, EC 1.5.1.2). Catalysed by pyrroline-5-carboxylate reductase: proC.
* Hydroxyproline <=> L-1-Pyrroline-3-hydroxy-5-carboxylate. Hydroxyproline + NADP+ <=> L-1-Pyrroline-3-hydroxy-5-carboxylate + NADPH + H+ (R03293, EC 1.5.1.2). Catalysed by pyrroline-5-carboxylate reductase: proC.
* UMP <=> UTP. UTP + H2O <=> UMP + Diphosphate (R00662, EC 3.6.1.9, 3.6.1.-). Catalysed by nucleoside triphosphate diphosphatase: mazG; nucleoside triphosphate pyrophosphatase: Q5761_11470.
* UMP <=> Uridine. UMP + H2O <=> Uridine + Orthophosphate (R00963, EC 3.1.3.5). Catalysed by 5'/3'-nucleotidase: surE.
* UMP <=> Uracil. UMP + Diphosphate <=> Uracil + 5-Phospho-alpha-D-ribose 1-diphosphate (R00966, EC 2.4.2.9). Catalysed by pyrimidine operon attenuation protein / uracil phosphoribosyltransferase: pyrR (Q5761_04395).
* Thiamin diphosphate <=> Thiamin monophosphate. Thiamin diphosphate + H2O <=> Thiamin monophosphate + Orthophosphate (R00615, EC 3.6.1.-). Catalysed by ribosome biogenesis GTPase / thiamine phosphate phosphatase: rsgA.
* Thiamin diphosphate <=> Thiamin triphosphate. Thiamin diphosphate + ADP <=> Thiamin triphosphate + AMP (R11319, EC 2.7.4.3). Catalysed by adenylate kinase: Q5761_11840.
* Inositol 1-phosphate <=> myo-Inositol. Inositol 1-phosphate + H2O <=> myo-Inositol + Orthophosphate (R01185, EC 3.1.3.25). Catalysed by myo-inositol-1(or 4)-monophosphatase: Q5761_03770.
* 2-Polyprenyl-6-methoxy-1,4-benzoquinone <=> 2-Polyprenyl-3-methyl-6-methoxy-1,4-benzoquinone. 2-Polyprenyl-6-methoxy-1,4-benzoquinone + S-Adenosyl-L-methionine <=> 2-Polyprenyl-3-methyl-6-methoxy-1,4-benzoquinone + S-Adenosyl-L-homocysteine (R08774). Catalysed by demethylmenaquinone methyltransferase / 2-methoxy-6-polyprenyl-1,4-benzoquinol methylase: Q5761_06470.
* Links Ubiquinol and Ubiquinone. 2 Ubiquinol + Oxygen + 4 H+ <=> 2 Ubiquinone + 2 H2O + 4 H+ (R11325, EC 7.1.1.7). Catalysed by cytochrome bd ubiquinol oxidase subunit I: Q5761_03540; cytochrome bd ubiquinol oxidase subunit II: Q5761_03545.
* meso-2,6-Diaminoheptanedioate <=> UDP-N-acetylmuramoyl-L-alanyl-gamma-D-glutamyl-meso-2,6-diaminopimelate. ATP + UDP-N-acetylmuramoyl-L-alanyl-D-glutamate + meso-2,6-Diaminoheptanedioate <=> ADP + Orthophosphate + UDP-N-acetylmuramoyl-L-alanyl-gamma-D-glutamyl-meso-2,6-diaminopimelate (R02788, EC 6.3.2.13). Catalysed by UDP-N-acetylmuramoyl-L-alanyl-D-glutamate--2,6-diaminopimelate ligase: Q5761_04255, Q5761_10060.
* UDP-N-acetylmuramoyl-L-alanyl-gamma-D-glutamyl-meso-2,6-diaminopimelate <=> UDP-N-acetylmuramoyl-L-alanyl-D-glutamyl-6-carboxy-L-lysyl-D-alanyl-D-alanine. ATP + UDP-N-acetylmuramoyl-L-alanyl-gamma-D-glutamyl-meso-2,6-diaminopimelate + D-Alanyl-D-alanine <=> ADP + Orthophosphate + UDP-N-acetylmuramoyl-L-alanyl-D-glutamyl-6-carboxy-L-lysyl-D-alanyl-D-alanine (R04617, EC 6.3.2.10). Catalysed by UDP-N-acetylmuramoyl-tripeptide--D-alanyl-D-alanine ligase: murF (Q5761_04260).
* UDP-N-acetylmuramoyl-L-alanyl-D-glutamyl-6-carboxy-L-lysyl-D-alanyl-D-alanine <=> Undecaprenyl-diphospho-N-acetylmuramoyl-L-alanyl-D-glutamyl-meso-2,6-diaminopimeloyl-D-alanyl-D-alanine. UDP-N-acetylmuramoyl-L-alanyl-D-glutamyl-6-carboxy-L-lysyl-D-alanyl-D-alanine + di-trans,poly-cis-Undecaprenyl phosphate <=> UMP + Undecaprenyl-diphospho-N-acetylmuramoyl-L-alanyl-D-glutamyl-meso-2,6-diaminopimeloyl-D-alanyl-D-alanine (R05630, EC 2.7.8.13). Catalysed by phospho-N-acetylmuramoyl-pentapeptide-transferase: mraY (Q5761_04265).
* Undecaprenyl-diphospho-N-acetylmuramoyl-L-alanyl-D-glutamyl-meso-2,6-diaminopimeloyl-D-alanyl-D-alanine <=> Undecaprenyl-diphospho-N-acetylmuramoyl-(N-acetylglucosamine)-L-alanyl-D-glutamyl-meso-2,6-diaminopimeloyl-D-alanyl-D-alanine. Undecaprenyl-diphospho-N-acetylmuramoyl-L-alanyl-D-glutamyl-meso-2,6-diaminopimeloyl-D-alanyl-D-alanine + UDP-N-acetyl-alpha-D-glucosamine <=> Undecaprenyl-diphospho-N-acetylmuramoyl-(N-acetylglucosamine)-L-alanyl-D-glutamyl-meso-2,6-diaminopimeloyl-D-alanyl-D-alanine + UDP (R05032, EC 2.4.1.227). Catalysed by UDP-N-acetylglucosamine--N-acetylmuramyl-(pentapeptide) pyrophosphoryl-undecaprenol N-acetylglucosamine transferase: murG (Q5761_04275).
* UDP-glucose <=> D-Glucose 1-phosphate. UDP-glucose + H2O <=> UMP + D-Glucose 1-phosphate (R00287, EC 3.6.1.9). Catalysed by nucleoside triphosphate diphosphatase: mazG.
* UDP-glucose <=> alpha,alpha'-Trehalose 6-phosphate. UDP-glucose + alpha-D-Glucose 6-phosphate <=> UDP + alpha,alpha'-Trehalose 6-phosphate (R02737, EC 2.4.1.15). Catalysed by trehalose 6-phosphate synthase/phosphatase: Q5761_02575.
* alpha,alpha'-Trehalose 6-phosphate <=> alpha,alpha-Trehalose. alpha,alpha'-Trehalose 6-phosphate + H2O <=> alpha,alpha-Trehalose + Orthophosphate (R02778, EC 3.1.3.12). Catalysed by trehalose 6-phosphate synthase/phosphatase: Q5761_02575.
* D-Glucuronolactone <=> D-Glucarate. D-Glucuronolactone + NAD+ + 2 H2O <=> D-Glucarate + NADH + H+ (R02957, EC 1.2.1.3). Catalysed by aldehyde dehydrogenase (NAD+): Q5761_07790.
* O-Succinyl-L-homoserine <=> 2-Oxobutanoate. O-Succinyl-L-homoserine + H2O <=> 2-Oxobutanoate + Succinate + Ammonia (R00999, EC 2.5.1.48). Catalysed by cystathionine gamma-synthase: Q5761_08215.
* O-Succinyl-L-homoserine <=> L-Homocysteine. O-Succinyl-L-homoserine + Hydrogen sulfide <=> L-Homocysteine + Succinate (R01288, EC 2.5.1.48). Catalysed by cystathionine gamma-synthase: Q5761_08215.
* Indole-3-acetaldehyde <=> Indole-3-acetate. Indole-3-acetaldehyde + NAD+ + H2O <=> Indole-3-acetate + NADH + H+ (R02678, EC 1.2.1.3). Catalysed by aldehyde dehydrogenase (NAD+): Q5761_07790.
* (Indol-3-yl)acetamide <=> Indole-3-acetate. (Indol-3-yl)acetamide + H2O <=> Indole-3-acetate + Ammonia (R03096, EC 3.5.1.4). Catalysed by amidase: Q5761_09465.
* Phenylacetyl-CoA <=> Phenylacetic acid. Phenylacetyl-CoA + H2O <=> Phenylacetic acid + CoA (R09840, EC 3.1.2.-). Catalysed by acyl-CoA thioesterase: paaI (Q5761_07495).
* Nicotinate D-ribonucleotide <=> Nicotinate. Nicotinate D-ribonucleotide + Diphosphate + ADP + Orthophosphate <=> Nicotinate + 5-Phospho-alpha-D-ribose 1-diphosphate + ATP + H2O + H+ (R01724, EC 6.3.4.21). Catalysed by nicotinate phosphoribosyltransferase: Q5761_05540.
* Nicotinate <=> Nicotinamide. Nicotinamide + H2O <=> Nicotinate + Ammonia (R01268, EC 3.5.1.19). Catalysed by nicotinamidase/pyrazinamidase: Q5761_08265.
* Nicotinate D-ribonucleotide <=> Deamino-NAD+. Deamino-NAD+ + H2O <=> AMP + Nicotinate D-ribonucleotide (R03004, EC 3.6.1.9). Catalysed by nucleoside triphosphate diphosphatase: mazG.
* Nicotinate D-ribonucleotide <=> Nicotinate D-ribonucleoside. Nicotinate D-ribonucleotide + H2O <=> Nicotinate D-ribonucleoside + Orthophosphate (R03346, EC 3.1.3.5). Catalysed by 5'/3'-nucleotidase: surE.
* NAD+ <=> NADP+. ATP + NAD+ <=> ADP + NADP+ (R00104, EC 2.7.1.23). Catalysed by NAD+ kinase: Q5761_05745.
* NAD+ <=> Nicotinamide. NAD+ + Histone N6-acetyl-L-lysine + H2O <=> Nicotinamide + Histone-L-lysine + O-Acetyl-ADP-ribose + H+ (R10633, EC 2.3.1.286). Catalysed by NAD-dependent protein deacetylase/lipoamidase: Q5761_03185, Q5761_09040.
* NAD+ <=> Nicotinamide. NAD+ + Protein N6-acetyl-L-lysine + H2O <=> Nicotinamide + Protein lysine + O-Acetyl-ADP-ribose + H+ (R10634, EC 2.3.1.286). Catalysed by NAD-dependent protein deacetylase/lipoamidase: Q5761_03185, Q5761_09040.
* dGDP <=> dGTP. dGTP + Pyruvate <=> dGDP + Phosphoenolpyruvate (R01858, EC 2.7.1.40). Catalysed by pyruvate kinase: pyk.
* dGDP <=> dGMP. ATP + dGMP <=> ADP + dGDP (R02090, EC 2.7.4.8). Catalysed by guanylate kinase: gmk.
* dCDP <=> dCMP. ATP + dCMP <=> ADP + dCDP (R01665, EC 2.7.4.25). Catalysed by CMP/dCMP kinase: cmk.
* 4-Methyl-2-oxopentanoate <=> L-Leucine. L-Leucine + H2O + NAD+ <=> 4-Methyl-2-oxopentanoate + Ammonia + NADH + H+ (R01088, EC 1.4.1.9). Catalysed by leucine dehydrogenase: Q5761_05695.
* L-Alanine <=> Pyruvate. L-Alanine + NAD+ + H2O <=> Pyruvate + Ammonia + NADH + H+ (R00396, EC 1.4.1.1). Catalysed by alanine dehydrogenase: ald (Q5761_05670).
* L-Alanine <=> D-Alanine (R00401, EC 5.1.1.1). Catalysed by alanine racemase: alr (Q5761_01155), Q5761_02450.
* 2,3-Dihydroxytoluene <=> 2-Hydroxy-6-keto-2,4-heptadienoate. 2,3-Dihydroxytoluene + Oxygen <=> 2-Hydroxy-6-keto-2,4-heptadienoate (R04089, EC 1.13.11.2). Catalysed by catechol 2,3-dioxygenase: Q5761_01775.
* 4-Guanidinobutanamide <=> 4-Guanidinobutanoate. 4-Guanidinobutanamide + H2O <=> 4-Guanidinobutanoate + Ammonia (R03180, EC 3.5.1.4). Catalysed by amidase: Q5761_09465.
* D-Arginine <=> 5-Guanidino-2-oxopentanoate. D-Arginine + 2-Oxo acid <=> 5-Guanidino-2-oxopentanoate + D-Amino acid (R02924, EC 2.6.1.21). Catalysed by D-alanine transaminase: dat.
* Indole <=> L-Tryptophan. L-Serine + Indole <=> L-Tryptophan + H2O (R00674, EC 4.2.1.20). Catalysed by tryptophan synthase alpha chain: trpA; tryptophan synthase beta chain: trpB.
* O-Phospho-L-serine <=> L-Cysteine. O-Phospho-L-serine + Hydrogen sulfide <=> L-Cysteine + Orthophosphate (R07274, EC 2.5.1.47). Catalysed by cysteine synthase: cysK.
* Thiamine <=> 5-(2-Hydroxyethyl)-4-methylthiazole + 4-Amino-5-hydroxymethyl-2-methylpyrimidine. Thiamine + H2O <=> 4-Amino-5-hydroxymethyl-2-methylpyrimidine + 5-(2-Hydroxyethyl)-4-methylthiazole + H+ (R02133, EC 3.5.99.2). Catalysed by thiaminase (transcriptional activator TenA): Q5761_06815, tenA (Q5761_10135).
* 4-Amino-5-aminomethyl-2-methylpyrimidine <=> 4-Amino-5-hydroxymethyl-2-methylpyrimidine. 4-Amino-5-aminomethyl-2-methylpyrimidine + H2O <=> 4-Amino-5-hydroxymethyl-2-methylpyrimidine + Ammonia (R09993, EC 3.5.99.2). Catalysed by thiaminase (transcriptional activator TenA): Q5761_06815, tenA.
* Thymine <=> Thymidine. Thymidine + Orthophosphate <=> Thymine + 2-Deoxy-D-ribose 1-phosphate (R01570, EC 2.4.2.2). Catalysed by pyrimidine-nucleoside phosphorylase: Q5761_06310.
* Thymidine <=> dTMP. ATP + Thymidine <=> ADP + dTMP (R01567, EC 2.7.1.21). Catalysed by thymidine kinase: Q5761_06320.
* dTTP <=> dTMP. dTTP + H2O <=> dTMP + Diphosphate (R11323, EC 3.6.1.9, 3.6.1.-). Catalysed by nucleoside triphosphate diphosphatase: mazG; nucleoside triphosphate pyrophosphatase: Q5761_11470.
* Thymidine <=> dTMP. dTMP + H2O <=> Thymidine + Orthophosphate (R01569, EC 3.1.3.5). Catalysed by 5'/3'-nucleotidase: surE.
* 3-Hydroxypimeloyl-CoA <=> 3-Oxopimeloyl-CoA. 3-Hydroxypimeloyl-CoA + NAD+ <=> 3-Oxopimeloyl-CoA + NADH + H+ (R05305, EC 1.1.1.35). Catalysed by 3-hydroxyacyl-CoA dehydrogenase: Q5761_04415.
* 3-Oxopimeloyl-CoA <=> Glutaryl-CoA. 3-Oxopimeloyl-CoA + CoA <=> Glutaryl-CoA + Acetyl-CoA (R05586, EC 2.3.1.16). Catalysed by acetyl-CoA acyltransferase: Q5761_01825, Q5761_04420.

This pathway is Metabolic pathways - Thermaerobacter composti.
KEGG pathway tcp01100
